JB_bin_11_pep (JianfengLiu1/Biohydrogen_GEMs_iMeta): Vitamins and Cofactor Biosynthesis
Organism: an organism or community that the file does not name
6 reactions and 3 genes.
The model file names no subsystems; reactions are grouped by the subsystem or pathway that their identifiers have in BiGG, VMH, KEGG or MetaCyc, so a group may be only a fragment of its pathway.

- CoA + H2O => 2 H+ + Pantetheine 4'-phosphate + Adenosine 3',5'-bisphosphate in the cytosol. Acyl Carrier Protein Synthase (EC 3.6.1.-), no gene assigned.
- Adenosyl-cobyric acid + 1-Aminopropan-2-ol + ATP => Adenosyl cobinamide + ADP + H+ + Phosphate in the cytosol. Adenosylcobinamide-phosphate synthase (EC 6.3.1.10), encoded by JB_bin_11_GM000781.
- 4-Amino-5-hydroxymethyl-2-methylpyrimidine + CTP => 4-Amino-2-methyl-5-phosphomethylpyrimidine + CDP + H+ in the cytosol. Hydroxymethylpyrimidine kinase (CTP), encoded by JB_bin_11_GM001646.
- 4-Amino-5-hydroxymethyl-2-methylpyrimidine + UTP => 4-Amino-2-methyl-5-phosphomethylpyrimidine + H+ + UDP in the cytosol. Hydroxymethylpyrimidine kinase (UTP), encoded by JB_bin_11_GM001646.
- 4-Amino-5-hydroxymethyl-2-methylpyrimidine + GTP => 4-Amino-2-methyl-5-phosphomethylpyrimidine + GDP + H+ in the cytosol. Hydroxymethylpyrimidine kinase (GTP), encoded by JB_bin_11_GM001646.
- D-4'-Phosphopantothenate + CTP + L-Cysteine => N-((R)-4-Phosphopantothenoyl)-L-cysteine + CDP + H+ + Phosphate in the cytosol. Phosphopantothenate-cysteine ligase (EC 6.3.2.5), encoded by JB_bin_11_GM000193.

Genes: JB_bin_11_GM000781, JB_bin_11_GM001646, JB_bin_11_GM000193